1309.331 (emmamglass/PATHGENN): D-Glutamine and D-glutamate metabolism
Organism: Streptococcus mutans
3 reactions and 4 genes.
The model file names no subsystems; reactions are grouped by the subsystem or pathway that their identifiers have in BiGG, VMH, KEGG or MetaCyc, so a group may be only a fragment of its pathway.
Gene identifiers with a prefix, such as smc:SmuNN2025_0403, appear to be sequence matches in KEGG and can belong to other species.

1. Glutamate Racemase, EC 5.1.1.3
   L-Glutamate ⇌ D-Glutamate  (cytosol)
   Genes: smc:SmuNN2025_0403

2. UDP-N-acetylmuramoyl-L-alanine:D-glutamate ligase(ADP-forming), EC 6.3.2.9
   UDP-N-acetylmuramoyl-L-alanine + D-Glutamate + ATP → UDP-N-acetylmuramoyl-L-alanyl-D-glutamate + ADP + Phosphate + H+  (cytosol)
   Genes: smut:SMUGS5_02405

3. UDP-N-acetylmuramate:L-alanine ligase (ADP-forming), EC 6.3.2.8
   ATP + L-Alanine + UDP-MurNAc → ADP + Phosphate + H+ + UDP-N-acetylmuramoyl-L-alanine  (cytosol)
   Genes: metz:METMT2_0819 or smu:SMU_1731

Genes: smut:SMUGS5_02405, smc:SmuNN2025_0403, metz:METMT2_0819, smu:SMU_1731